A KEGG organism pathway
Organism: Microbacterium sp. A8/3-1 (Prokaryotes > Bacteria > Actinomycetota > Microbacterium)
Derived from the reference map by orthology, which does not show that the pathway is active here.
Only part of this genome's gene assignments is listed here.

[Reactions]
- Enzyme N6-(dihydrolipoyl)lysine => Enzyme N6-(lipoyl)lysine. Enzyme N6-(dihydrolipoyl)lysine + NAD+ <=> Enzyme N6-(lipoyl)lysine + NADH + H+ (R07618, EC 1.8.1.4). Catalysed by dihydrolipoyl dehydrogenase: lpdA (ABS642_01650), lpdA (ABS642_03190).

Name of this pathway: Lysine degradation - Microbacterium sp. A8/3-1
KEGG pathway mian00310
Class: Metabolism > Amino acid metabolism
